Diacylglycerol O-acyltransferase 1 (gene DGAT1, UniProt O75907, HMDBP00243, locus 8q24.3); also called ACAT-related gene product 1, Diglyceride acyltransferase, Acyl-CoA retinol O-fatty-acyltransferase, ARAT, Retinol O-fatty-acyltransferase (part 91 of 114)

Organism: Homo sapiens

Associated metabolites
TG(15:0/22:5(7Z,10Z,13Z,16Z,19Z)/14:1(9Z)); TG(15:0/22:5(7Z,10Z,13Z,16Z,19Z)/16:1(9Z)); TG(15:0/22:5(7Z,10Z,13Z,16Z,19Z)/18:1(11Z)); TG(15:0/22:5(7Z,10Z,13Z,16Z,19Z)/18:1(9Z)); TG(15:0/22:5(7Z,10Z,13Z,16Z,19Z)/20:1(11Z)); TG(15:0/22:5(7Z,10Z,13Z,16Z,19Z)/20:3(5Z,8Z,11Z)); TG(15:0/22:5(7Z,10Z,13Z,16Z,19Z)/22:1(13Z)); TG(15:0/22:5(7Z,10Z,13Z,16Z,19Z)/24:1(15Z)); TG(15:0/22:5(7Z,10Z,13Z,16Z,19Z)/18:2(9Z,12Z)); TG(15:0/22:5(7Z,10Z,13Z,16Z,19Z)/18:3(6Z,9Z,12Z)); TG(15:0/22:5(7Z,10Z,13Z,16Z,19Z)/20:2n6); TG(15:0/22:5(7Z,10Z,13Z,16Z,19Z)/20:3n6); TG(15:0/22:5(7Z,10Z,13Z,16Z,19Z)/20:4(5Z,8Z,11Z,14Z)); TG(15:0/22:5(7Z,10Z,13Z,16Z,19Z)/22:2(13Z,16Z)); TG(15:0/22:5(7Z,10Z,13Z,16Z,19Z)/22:4(7Z,10Z,13Z,16Z)); TG(15:0/22:5(7Z,10Z,13Z,16Z,19Z)/22:5(4Z,7Z,10Z,13Z,16Z)); TG(15:0/22:5(7Z,10Z,13Z,16Z,19Z)/18:3(9Z,12Z,15Z)); TG(15:0/22:5(7Z,10Z,13Z,16Z,19Z)/18:4(6Z,9Z,12Z,15Z)); TG(15:0/22:5(7Z,10Z,13Z,16Z,19Z)/20:4(8Z,11Z,14Z,17Z)); TG(15:0/22:5(7Z,10Z,13Z,16Z,19Z)/20:5(5Z,8Z,11Z,14Z,17Z)); TG(15:0/22:5(7Z,10Z,13Z,16Z,19Z)/22:5(7Z,10Z,13Z,16Z,19Z)); TG(15:0/22:5(7Z,10Z,13Z,16Z,19Z)/22:6(4Z,7Z,10Z,13Z,16Z,19Z)); TG(15:0/22:5(7Z,10Z,13Z,16Z,19Z)/O-18:0); TG(15:0/22:6(4Z,7Z,10Z,13Z,16Z,19Z)/15:0); TG(15:0/22:6(4Z,7Z,10Z,13Z,16Z,19Z)/16:0); TG(15:0/22:6(4Z,7Z,10Z,13Z,16Z,19Z)/18:0); TG(15:0/22:6(4Z,7Z,10Z,13Z,16Z,19Z)/20:0); TG(15:0/22:6(4Z,7Z,10Z,13Z,16Z,19Z)/22:0); TG(15:0/22:6(4Z,7Z,10Z,13Z,16Z,19Z)/24:0); TG(15:0/22:6(4Z,7Z,10Z,13Z,16Z,19Z)/14:1(9Z)); TG(15:0/22:6(4Z,7Z,10Z,13Z,16Z,19Z)/16:1(9Z)); TG(15:0/22:6(4Z,7Z,10Z,13Z,16Z,19Z)/18:1(11Z)); TG(15:0/22:6(4Z,7Z,10Z,13Z,16Z,19Z)/18:1(9Z)); TG(15:0/22:6(4Z,7Z,10Z,13Z,16Z,19Z)/20:1(11Z)); TG(15:0/22:6(4Z,7Z,10Z,13Z,16Z,19Z)/20:3(5Z,8Z,11Z)); TG(15:0/22:6(4Z,7Z,10Z,13Z,16Z,19Z)/22:1(13Z)); TG(15:0/22:6(4Z,7Z,10Z,13Z,16Z,19Z)/24:1(15Z)); TG(15:0/22:6(4Z,7Z,10Z,13Z,16Z,19Z)/18:2(9Z,12Z)); TG(15:0/22:6(4Z,7Z,10Z,13Z,16Z,19Z)/18:3(6Z,9Z,12Z)); TG(15:0/22:6(4Z,7Z,10Z,13Z,16Z,19Z)/20:2n6); TG(15:0/22:6(4Z,7Z,10Z,13Z,16Z,19Z)/20:3n6); TG(15:0/22:6(4Z,7Z,10Z,13Z,16Z,19Z)/20:4(5Z,8Z,11Z,14Z)); TG(15:0/22:6(4Z,7Z,10Z,13Z,16Z,19Z)/22:2(13Z,16Z)); TG(15:0/22:6(4Z,7Z,10Z,13Z,16Z,19Z)/22:4(7Z,10Z,13Z,16Z)); TG(15:0/22:6(4Z,7Z,10Z,13Z,16Z,19Z)/22:5(4Z,7Z,10Z,13Z,16Z)); TG(15:0/22:6(4Z,7Z,10Z,13Z,16Z,19Z)/18:3(9Z,12Z,15Z)); TG(15:0/22:6(4Z,7Z,10Z,13Z,16Z,19Z)/18:4(6Z,9Z,12Z,15Z)); TG(15:0/22:6(4Z,7Z,10Z,13Z,16Z,19Z)/20:4(8Z,11Z,14Z,17Z)); TG(15:0/22:6(4Z,7Z,10Z,13Z,16Z,19Z)/20:5(5Z,8Z,11Z,14Z,17Z)); TG(15:0/22:6(4Z,7Z,10Z,13Z,16Z,19Z)/22:5(7Z,10Z,13Z,16Z,19Z)); TG(15:0/22:6(4Z,7Z,10Z,13Z,16Z,19Z)/22:6(4Z,7Z,10Z,13Z,16Z,19Z)); TG(15:0/22:6(4Z,7Z,10Z,13Z,16Z,19Z)/O-18:0); TG(15:0/O-18:0/15:0); TG(15:0/O-18:0/16:0); TG(15:0/O-18:0/18:0); TG(15:0/O-18:0/20:0); TG(15:0/O-18:0/22:0); TG(15:0/O-18:0/24:0); TG(15:0/O-18:0/14:1(9Z)); TG(15:0/O-18:0/16:1(9Z)); TG(15:0/O-18:0/18:1(11Z)); TG(15:0/O-18:0/18:1(9Z)); TG(15:0/O-18:0/20:1(11Z)); TG(15:0/O-18:0/20:3(5Z,8Z,11Z)); TG(15:0/O-18:0/22:1(13Z)); TG(15:0/O-18:0/24:1(15Z)); TG(15:0/O-18:0/18:2(9Z,12Z)); TG(15:0/O-18:0/18:3(6Z,9Z,12Z)); TG(15:0/O-18:0/20:2n6); TG(15:0/O-18:0/20:3n6); TG(15:0/O-18:0/20:4(5Z,8Z,11Z,14Z)); TG(15:0/O-18:0/22:2(13Z,16Z)); TG(15:0/O-18:0/22:4(7Z,10Z,13Z,16Z)); TG(15:0/O-18:0/22:5(4Z,7Z,10Z,13Z,16Z)); TG(15:0/O-18:0/18:3(9Z,12Z,15Z)); TG(15:0/O-18:0/18:4(6Z,9Z,12Z,15Z)); TG(15:0/O-18:0/20:4(8Z,11Z,14Z,17Z)); TG(15:0/O-18:0/20:5(5Z,8Z,11Z,14Z,17Z)); TG(15:0/O-18:0/22:5(7Z,10Z,13Z,16Z,19Z)); TG(15:0/O-18:0/22:6(4Z,7Z,10Z,13Z,16Z,19Z)); TG(16:0/14:0/20:0); TG(16:0/14:0/22:0); TG(16:0/14:0/24:0); TG(16:0/14:0/14:1(9Z)); TG(16:0/14:0/18:1(11Z)); TG(16:0/14:0/20:1(11Z)); TG(16:0/14:0/20:3(5Z,8Z,11Z)); TG(16:0/14:0/22:1(13Z)); TG(16:0/14:0/24:1(15Z)); TG(16:0/14:0/18:3(6Z,9Z,12Z)); TG(16:0/14:0/20:2n6); TG(16:0/14:0/20:3n6); TG(16:0/14:0/20:4(5Z,8Z,11Z,14Z)); TG(16:0/14:0/22:2(13Z,16Z)); TG(16:0/14:0/22:4(7Z,10Z,13Z,16Z)); TG(16:0/14:0/22:5(4Z,7Z,10Z,13Z,16Z)); TG(16:0/14:0/18:3(9Z,12Z,15Z)); TG(16:0/14:0/18:4(6Z,9Z,12Z,15Z)); TG(16:0/14:0/20:4(8Z,11Z,14Z,17Z)); TG(16:0/14:0/20:5(5Z,8Z,11Z,14Z,17Z)); TG(16:0/14:0/22:5(7Z,10Z,13Z,16Z,19Z)); TG(16:0/14:0/22:6(4Z,7Z,10Z,13Z,16Z,19Z)); TG(16:0/14:0/O-18:0); TG(16:0/15:0/16:0); TG(16:0/15:0/18:0); TG(16:0/15:0/20:0); TG(16:0/15:0/22:0); TG(16:0/15:0/24:0); TG(16:0/15:0/14:1(9Z)); TG(16:0/15:0/16:1(9Z)); TG(16:0/15:0/18:1(11Z)); TG(16:0/15:0/18:1(9Z)); TG(16:0/15:0/20:1(11Z)); TG(16:0/15:0/20:3(5Z,8Z,11Z)); TG(16:0/15:0/22:1(13Z)); TG(16:0/15:0/24:1(15Z)); TG(16:0/15:0/18:2(9Z,12Z)); TG(16:0/15:0/18:3(6Z,9Z,12Z)); TG(16:0/15:0/20:2n6); TG(16:0/15:0/20:3n6); TG(16:0/15:0/20:4(5Z,8Z,11Z,14Z)); TG(16:0/15:0/22:2(13Z,16Z)); TG(16:0/15:0/22:4(7Z,10Z,13Z,16Z)); TG(16:0/15:0/22:5(4Z,7Z,10Z,13Z,16Z)); TG(16:0/15:0/18:3(9Z,12Z,15Z)); TG(16:0/15:0/18:4(6Z,9Z,12Z,15Z)); TG(16:0/15:0/20:4(8Z,11Z,14Z,17Z)); TG(16:0/15:0/20:5(5Z,8Z,11Z,14Z,17Z)); TG(16:0/15:0/22:5(7Z,10Z,13Z,16Z,19Z)); TG(16:0/15:0/22:6(4Z,7Z,10Z,13Z,16Z,19Z)); TG(16:0/15:0/O-18:0); TG(16:0/16:0/22:0); TG(16:0/16:0/24:0); TG(16:0/16:0/14:1(9Z)); TG(16:0/16:0/20:3(5Z,8Z,11Z)); TG(16:0/16:0/22:1(13Z)); TG(16:0/16:0/24:1(15Z)); TG(16:0/16:0/18:3(6Z,9Z,12Z)); TG(16:0/16:0/20:2n6); TG(16:0/16:0/20:3n6); TG(16:0/16:0/22:2(13Z,16Z)); TG(16:0/16:0/22:4(7Z,10Z,13Z,16Z)); TG(16:0/16:0/22:5(4Z,7Z,10Z,13Z,16Z)); TG(16:0/16:0/18:4(6Z,9Z,12Z,15Z)); TG(16:0/16:0/20:4(8Z,11Z,14Z,17Z)); TG(16:0/16:0/20:5(5Z,8Z,11Z,14Z,17Z)); TG(16:0/16:0/22:5(7Z,10Z,13Z,16Z,19Z)); TG(16:0/16:0/O-18:0); TG(16:0/18:0/16:0); TG(16:0/18:0/22:0); TG(16:0/18:0/24:0); TG(16:0/18:0/14:1(9Z)); TG(16:0/18:0/16:1(9Z)); TG(16:0/18:0/18:1(11Z)); TG(16:0/18:0/20:3(5Z,8Z,11Z)); TG(16:0/18:0/22:1(13Z)); TG(16:0/18:0/24:1(15Z)); TG(16:0/18:0/18:3(6Z,9Z,12Z)); TG(16:0/18:0/20:2n6); TG(16:0/18:0/20:3n6); TG(16:0/18:0/22:2(13Z,16Z)); TG(16:0/18:0/22:4(7Z,10Z,13Z,16Z)); TG(16:0/18:0/22:5(4Z,7Z,10Z,13Z,16Z)); TG(16:0/18:0/18:3(9Z,12Z,15Z)); TG(16:0/18:0/18:4(6Z,9Z,12Z,15Z)); TG(16:0/18:0/20:4(8Z,11Z,14Z,17Z)); TG(16:0/18:0/20:5(5Z,8Z,11Z,14Z,17Z)); TG(16:0/18:0/22:5(7Z,10Z,13Z,16Z,19Z)); TG(16:0/18:0/22:6(4Z,7Z,10Z,13Z,16Z,19Z)); TG(16:0/18:0/O-18:0); TG(16:0/20:0/16:0); TG(16:0/20:0/18:0); TG(16:0/20:0/22:0); TG(16:0/20:0/24:0); TG(16:0/20:0/14:1(9Z)); TG(16:0/20:0/16:1(9Z)); TG(16:0/20:0/18:1(11Z)); TG(16:0/20:0/18:1(9Z)); TG(16:0/20:0/20:3(5Z,8Z,11Z)); TG(16:0/20:0/22:1(13Z)); TG(16:0/20:0/24:1(15Z)); TG(16:0/20:0/18:2(9Z,12Z)); TG(16:0/20:0/18:3(6Z,9Z,12Z)); TG(16:0/20:0/20:2n6); TG(16:0/20:0/20:3n6); TG(16:0/20:0/22:2(13Z,16Z)); TG(16:0/20:0/22:4(7Z,10Z,13Z,16Z)); TG(16:0/20:0/22:5(4Z,7Z,10Z,13Z,16Z)); TG(16:0/20:0/18:3(9Z,12Z,15Z)); TG(16:0/20:0/18:4(6Z,9Z,12Z,15Z)); TG(16:0/20:0/20:4(8Z,11Z,14Z,17Z)); TG(16:0/20:0/20:5(5Z,8Z,11Z,14Z,17Z)); TG(16:0/20:0/22:5(7Z,10Z,13Z,16Z,19Z)); TG(16:0/20:0/22:6(4Z,7Z,10Z,13Z,16Z,19Z)); TG(16:0/20:0/O-18:0); TG(16:0/22:0/16:0); TG(16:0/22:0/18:0); TG(16:0/22:0/20:0); TG(16:0/22:0/22:0); TG(16:0/22:0/24:0); TG(16:0/22:0/14:1(9Z)); TG(16:0/22:0/16:1(9Z)); TG(16:0/22:0/18:1(11Z)); TG(16:0/22:0/18:1(9Z)); TG(16:0/22:0/20:1(11Z)); TG(16:0/22:0/20:3(5Z,8Z,11Z)); TG(16:0/22:0/22:1(13Z)); TG(16:0/22:0/24:1(15Z)); TG(16:0/22:0/18:2(9Z,12Z)); TG(16:0/22:0/18:3(6Z,9Z,12Z)); TG(16:0/22:0/20:2n6); TG(16:0/22:0/20:3n6); TG(16:0/22:0/20:4(5Z,8Z,11Z,14Z)); TG(16:0/22:0/22:2(13Z,16Z)); TG(16:0/22:0/22:4(7Z,10Z,13Z,16Z)); TG(16:0/22:0/22:5(4Z,7Z,10Z,13Z,16Z)); TG(16:0/22:0/18:3(9Z,12Z,15Z)); TG(16:0/22:0/18:4(6Z,9Z,12Z,15Z)); TG(16:0/22:0/20:4(8Z,11Z,14Z,17Z)); TG(16:0/22:0/20:5(5Z,8Z,11Z,14Z,17Z)); TG(16:0/22:0/22:5(7Z,10Z,13Z,16Z,19Z)); TG(16:0/22:0/22:6(4Z,7Z,10Z,13Z,16Z,19Z)); TG(16:0/22:0/O-18:0); TG(16:0/24:0/16:0); TG(16:0/24:0/18:0); TG(16:0/24:0/20:0); TG(16:0/24:0/22:0); TG(16:0/24:0/24:0); TG(16:0/24:0/14:1(9Z)); TG(16:0/24:0/16:1(9Z)); TG(16:0/24:0/18:1(11Z)); TG(16:0/24:0/18:1(9Z)); TG(16:0/24:0/20:1(11Z)); TG(16:0/24:0/20:3(5Z,8Z,11Z)); TG(16:0/24:0/22:1(13Z)); TG(16:0/24:0/24:1(15Z)); TG(16:0/24:0/18:2(9Z,12Z)); TG(16:0/24:0/18:3(6Z,9Z,12Z)); TG(16:0/24:0/20:2n6); TG(16:0/24:0/20:3n6); TG(16:0/24:0/20:4(5Z,8Z,11Z,14Z)); TG(16:0/24:0/22:2(13Z,16Z)); TG(16:0/24:0/22:4(7Z,10Z,13Z,16Z)); TG(16:0/24:0/22:5(4Z,7Z,10Z,13Z,16Z)); TG(16:0/24:0/18:3(9Z,12Z,15Z)); TG(16:0/24:0/18:4(6Z,9Z,12Z,15Z)); TG(16:0/24:0/20:4(8Z,11Z,14Z,17Z)); TG(16:0/24:0/20:5(5Z,8Z,11Z,14Z,17Z)); TG(16:0/24:0/22:5(7Z,10Z,13Z,16Z,19Z)); TG(16:0/24:0/22:6(4Z,7Z,10Z,13Z,16Z,19Z)); TG(16:0/24:0/O-18:0); TG(16:0/14:1(9Z)/16:0); TG(16:0/14:1(9Z)/18:0); TG(16:0/14:1(9Z)/20:0); TG(16:0/14:1(9Z)/22:0); TG(16:0/14:1(9Z)/24:0); TG(16:0/14:1(9Z)/14:1(9Z)); TG(16:0/14:1(9Z)/16:1(9Z)); TG(16:0/14:1(9Z)/18:1(11Z)); TG(16:0/14:1(9Z)/18:1(9Z)); TG(16:0/14:1(9Z)/20:1(11Z)); TG(16:0/14:1(9Z)/20:3(5Z,8Z,11Z)); TG(16:0/14:1(9Z)/22:1(13Z)); TG(16:0/14:1(9Z)/24:1(15Z)); TG(16:0/14:1(9Z)/18:2(9Z,12Z)); TG(16:0/14:1(9Z)/18:3(6Z,9Z,12Z)); TG(16:0/14:1(9Z)/20:2n6); TG(16:0/14:1(9Z)/20:3n6); TG(16:0/14:1(9Z)/20:4(5Z,8Z,11Z,14Z)); TG(16:0/14:1(9Z)/22:2(13Z,16Z)); TG(16:0/14:1(9Z)/22:4(7Z,10Z,13Z,16Z)); TG(16:0/14:1(9Z)/22:5(4Z,7Z,10Z,13Z,16Z)); TG(16:0/14:1(9Z)/18:3(9Z,12Z,15Z)); TG(16:0/14:1(9Z)/18:4(6Z,9Z,12Z,15Z)); TG(16:0/14:1(9Z)/20:4(8Z,11Z,14Z,17Z)); TG(16:0/14:1(9Z)/20:5(5Z,8Z,11Z,14Z,17Z)); TG(16:0/14:1(9Z)/22:5(7Z,10Z,13Z,16Z,19Z)); TG(16:0/14:1(9Z)/22:6(4Z,7Z,10Z,13Z,16Z,19Z)); TG(16:0/14:1(9Z)/O-18:0); TG(16:0/16:1(9Z)/16:0); TG(16:0/16:1(9Z)/22:0); TG(16:0/16:1(9Z)/24:0); TG(16:0/16:1(9Z)/14:1(9Z)); TG(16:0/16:1(9Z)/18:1(11Z)); TG(16:0/16:1(9Z)/20:3(5Z,8Z,11Z)); TG(16:0/16:1(9Z)/22:1(13Z)); TG(16:0/16:1(9Z)/24:1(15Z)); TG(16:0/16:1(9Z)/18:3(6Z,9Z,12Z)); TG(16:0/16:1(9Z)/20:2n6); TG(16:0/16:1(9Z)/20:3n6); TG(16:0/16:1(9Z)/22:2(13Z,16Z)); TG(16:0/16:1(9Z)/22:4(7Z,10Z,13Z,16Z)); TG(16:0/16:1(9Z)/22:5(4Z,7Z,10Z,13Z,16Z)); TG(16:0/16:1(9Z)/18:3(9Z,12Z,15Z)); TG(16:0/16:1(9Z)/18:4(6Z,9Z,12Z,15Z)); TG(16:0/16:1(9Z)/20:4(8Z,11Z,14Z,17Z)); TG(16:0/16:1(9Z)/20:5(5Z,8Z,11Z,14Z,17Z)); TG(16:0/16:1(9Z)/22:5(7Z,10Z,13Z,16Z,19Z)); TG(16:0/16:1(9Z)/22:6(4Z,7Z,10Z,13Z,16Z,19Z)); TG(16:0/16:1(9Z)/O-18:0); TG(16:0/18:1(11Z)/16:0); TG(16:0/18:1(11Z)/18:0); TG(16:0/18:1(11Z)/20:0); TG(16:0/18:1(11Z)/22:0); TG(16:0/18:1(11Z)/24:0); TG(16:0/18:1(11Z)/14:1(9Z)); TG(16:0/18:1(11Z)/16:1(9Z)); TG(16:0/18:1(11Z)/18:1(11Z)); TG(16:0/18:1(11Z)/18:1(9Z)); TG(16:0/18:1(11Z)/20:1(11Z)); TG(16:0/18:1(11Z)/20:3(5Z,8Z,11Z)); TG(16:0/18:1(11Z)/22:1(13Z)); TG(16:0/18:1(11Z)/24:1(15Z)); TG(16:0/18:1(11Z)/18:2(9Z,12Z)); TG(16:0/18:1(11Z)/18:3(6Z,9Z,12Z)); TG(16:0/18:1(11Z)/20:2n6); TG(16:0/18:1(11Z)/20:3n6); TG(16:0/18:1(11Z)/20:4(5Z,8Z,11Z,14Z)); TG(16:0/18:1(11Z)/22:2(13Z,16Z)); TG(16:0/18:1(11Z)/22:4(7Z,10Z,13Z,16Z)); TG(16:0/18:1(11Z)/22:5(4Z,7Z,10Z,13Z,16Z)); TG(16:0/18:1(11Z)/18:3(9Z,12Z,15Z)); TG(16:0/18:1(11Z)/18:4(6Z,9Z,12Z,15Z)); TG(16:0/18:1(11Z)/20:4(8Z,11Z,14Z,17Z)); TG(16:0/18:1(11Z)/20:5(5Z,8Z,11Z,14Z,17Z)); TG(16:0/18:1(11Z)/22:5(7Z,10Z,13Z,16Z,19Z)); TG(16:0/18:1(11Z)/22:6(4Z,7Z,10Z,13Z,16Z,19Z)); TG(16:0/18:1(11Z)/O-18:0); TG(16:0/18:1(9Z)/16:0); TG(16:0/18:1(9Z)/18:0); TG(16:0/18:1(9Z)/22:0); TG(16:0/18:1(9Z)/24:0); TG(16:0/18:1(9Z)/14:1(9Z)); TG(16:0/18:1(9Z)/16:1(9Z)); TG(16:0/18:1(9Z)/18:1(11Z)); TG(16:0/18:1(9Z)/20:3(5Z,8Z,11Z)); TG(16:0/18:1(9Z)/22:1(13Z)); TG(16:0/18:1(9Z)/24:1(15Z)); TG(16:0/18:1(9Z)/18:3(6Z,9Z,12Z)); TG(16:0/18:1(9Z)/20:2n6); TG(16:0/18:1(9Z)/20:3n6); TG(16:0/18:1(9Z)/22:2(13Z,16Z)); TG(16:0/18:1(9Z)/22:4(7Z,10Z,13Z,16Z)); TG(16:0/18:1(9Z)/22:5(4Z,7Z,10Z,13Z,16Z)); TG(16:0/18:1(9Z)/18:3(9Z,12Z,15Z)); TG(16:0/18:1(9Z)/18:4(6Z,9Z,12Z,15Z)); TG(16:0/18:1(9Z)/20:4(8Z,11Z,14Z,17Z)); TG(16:0/18:1(9Z)/20:5(5Z,8Z,11Z,14Z,17Z)); TG(16:0/18:1(9Z)/22:5(7Z,10Z,13Z,16Z,19Z)); TG(16:0/18:1(9Z)/22:6(4Z,7Z,10Z,13Z,16Z,19Z)); TG(16:0/18:1(9Z)/O-18:0); TG(16:0/20:1(11Z)/16:0); TG(16:0/20:1(11Z)/18:0); TG(16:0/20:1(11Z)/20:0); TG(16:0/20:1(11Z)/22:0); TG(16:0/20:1(11Z)/24:0); TG(16:0/20:1(11Z)/14:1(9Z)); TG(16:0/20:1(11Z)/16:1(9Z)); TG(16:0/20:1(11Z)/18:1(11Z)); TG(16:0/20:1(11Z)/18:1(9Z)); TG(16:0/20:1(11Z)/20:3(5Z,8Z,11Z)); TG(16:0/20:1(11Z)/22:1(13Z)); TG(16:0/20:1(11Z)/24:1(15Z)); TG(16:0/20:1(11Z)/18:2(9Z,12Z)); TG(16:0/20:1(11Z)/18:3(6Z,9Z,12Z)); TG(16:0/20:1(11Z)/20:2n6); TG(16:0/20:1(11Z)/20:3n6); TG(16:0/20:1(11Z)/22:2(13Z,16Z)); TG(16:0/20:1(11Z)/22:4(7Z,10Z,13Z,16Z)); TG(16:0/20:1(11Z)/22:5(4Z,7Z,10Z,13Z,16Z)); TG(16:0/20:1(11Z)/18:3(9Z,12Z,15Z)); TG(16:0/20:1(11Z)/18:4(6Z,9Z,12Z,15Z)); TG(16:0/20:1(11Z)/20:4(8Z,11Z,14Z,17Z)); TG(16:0/20:1(11Z)/20:5(5Z,8Z,11Z,14Z,17Z)); TG(16:0/20:1(11Z)/22:5(7Z,10Z,13Z,16Z,19Z)); TG(16:0/20:1(11Z)/22:6(4Z,7Z,10Z,13Z,16Z,19Z)); TG(16:0/20:1(11Z)/O-18:0); TG(16:0/20:3(5Z,8Z,11Z)/16:0); TG(16:0/20:3(5Z,8Z,11Z)/18:0); TG(16:0/20:3(5Z,8Z,11Z)/20:0); TG(16:0/20:3(5Z,8Z,11Z)/22:0); TG(16:0/20:3(5Z,8Z,11Z)/24:0); TG(16:0/20:3(5Z,8Z,11Z)/14:1(9Z)); TG(16:0/20:3(5Z,8Z,11Z)/16:1(9Z)); TG(16:0/20:3(5Z,8Z,11Z)/18:1(11Z)); TG(16:0/20:3(5Z,8Z,11Z)/18:1(9Z)); TG(16:0/20:3(5Z,8Z,11Z)/20:1(11Z)); TG(16:0/20:3(5Z,8Z,11Z)/20:3(5Z,8Z,11Z)); TG(16:0/20:3(5Z,8Z,11Z)/22:1(13Z)); TG(16:0/20:3(5Z,8Z,11Z)/24:1(15Z)); TG(16:0/20:3(5Z,8Z,11Z)/18:2(9Z,12Z)); TG(16:0/20:3(5Z,8Z,11Z)/18:3(6Z,9Z,12Z)); TG(16:0/20:3(5Z,8Z,11Z)/20:2n6); TG(16:0/20:3(5Z,8Z,11Z)/20:3n6); TG(16:0/20:3(5Z,8Z,11Z)/20:4(5Z,8Z,11Z,14Z)); TG(16:0/20:3(5Z,8Z,11Z)/22:2(13Z,16Z)); TG(16:0/20:3(5Z,8Z,11Z)/22:4(7Z,10Z,13Z,16Z)); TG(16:0/20:3(5Z,8Z,11Z)/22:5(4Z,7Z,10Z,13Z,16Z)); TG(16:0/20:3(5Z,8Z,11Z)/18:3(9Z,12Z,15Z)); TG(16:0/20:3(5Z,8Z,11Z)/18:4(6Z,9Z,12Z,15Z)); TG(16:0/20:3(5Z,8Z,11Z)/20:4(8Z,11Z,14Z,17Z)); TG(16:0/20:3(5Z,8Z,11Z)/20:5(5Z,8Z,11Z,14Z,17Z)); TG(16:0/20:3(5Z,8Z,11Z)/22:5(7Z,10Z,13Z,16Z,19Z)); TG(16:0/20:3(5Z,8Z,11Z)/22:6(4Z,7Z,10Z,13Z,16Z,19Z)); TG(16:0/20:3(5Z,8Z,11Z)/O-18:0); TG(16:0/22:1(13Z)/16:0); TG(16:0/22:1(13Z)/18:0); TG(16:0/22:1(13Z)/20:0); TG(16:0/22:1(13Z)/22:0); TG(16:0/22:1(13Z)/24:0); TG(16:0/22:1(13Z)/14:1(9Z)); TG(16:0/22:1(13Z)/16:1(9Z)); TG(16:0/22:1(13Z)/18:1(11Z)); TG(16:0/22:1(13Z)/18:1(9Z)); TG(16:0/22:1(13Z)/20:1(11Z)); TG(16:0/22:1(13Z)/20:3(5Z,8Z,11Z)); TG(16:0/22:1(13Z)/22:1(13Z)); TG(16:0/22:1(13Z)/24:1(15Z)); TG(16:0/22:1(13Z)/18:2(9Z,12Z)); TG(16:0/22:1(13Z)/18:3(6Z,9Z,12Z)); TG(16:0/22:1(13Z)/20:2n6); TG(16:0/22:1(13Z)/20:3n6); TG(16:0/22:1(13Z)/20:4(5Z,8Z,11Z,14Z)); TG(16:0/22:1(13Z)/22:2(13Z,16Z)); TG(16:0/22:1(13Z)/22:4(7Z,10Z,13Z,16Z)); TG(16:0/22:1(13Z)/22:5(4Z,7Z,10Z,13Z,16Z)); TG(16:0/22:1(13Z)/18:3(9Z,12Z,15Z)); TG(16:0/22:1(13Z)/18:4(6Z,9Z,12Z,15Z)); TG(16:0/22:1(13Z)/20:4(8Z,11Z,14Z,17Z)); TG(16:0/22:1(13Z)/20:5(5Z,8Z,11Z,14Z,17Z)); TG(16:0/22:1(13Z)/22:5(7Z,10Z,13Z,16Z,19Z)); TG(16:0/22:1(13Z)/22:6(4Z,7Z,10Z,13Z,16Z,19Z)); TG(16:0/22:1(13Z)/O-18:0); TG(16:0/24:1(15Z)/16:0); TG(16:0/24:1(15Z)/18:0); TG(16:0/24:1(15Z)/20:0); TG(16:0/24:1(15Z)/22:0); TG(16:0/24:1(15Z)/24:0); TG(16:0/24:1(15Z)/14:1(9Z)); TG(16:0/24:1(15Z)/16:1(9Z)); TG(16:0/24:1(15Z)/18:1(11Z)); TG(16:0/24:1(15Z)/18:1(9Z)); TG(16:0/24:1(15Z)/20:1(11Z)); TG(16:0/24:1(15Z)/20:3(5Z,8Z,11Z)); TG(16:0/24:1(15Z)/22:1(13Z)); TG(16:0/24:1(15Z)/24:1(15Z)); TG(16:0/24:1(15Z)/18:2(9Z,12Z)); TG(16:0/24:1(15Z)/18:3(6Z,9Z,12Z)); TG(16:0/24:1(15Z)/20:2n6); TG(16:0/24:1(15Z)/20:3n6); TG(16:0/24:1(15Z)/20:4(5Z,8Z,11Z,14Z)); TG(16:0/24:1(15Z)/22:2(13Z,16Z)); TG(16:0/24:1(15Z)/22:4(7Z,10Z,13Z,16Z)); TG(16:0/24:1(15Z)/22:5(4Z,7Z,10Z,13Z,16Z)); TG(16:0/24:1(15Z)/18:3(9Z,12Z,15Z)); TG(16:0/24:1(15Z)/18:4(6Z,9Z,12Z,15Z)); TG(16:0/24:1(15Z)/20:4(8Z,11Z,14Z,17Z)); TG(16:0/24:1(15Z)/20:5(5Z,8Z,11Z,14Z,17Z)); TG(16:0/24:1(15Z)/22:5(7Z,10Z,13Z,16Z,19Z)); TG(16:0/24:1(15Z)/22:6(4Z,7Z,10Z,13Z,16Z,19Z)); TG(16:0/24:1(15Z)/O-18:0); TG(16:0/18:2(9Z,12Z)/16:0); TG(16:0/18:2(9Z,12Z)/18:0); TG(16:0/18:2(9Z,12Z)/22:0); TG(16:0/18:2(9Z,12Z)/24:0); TG(16:0/18:2(9Z,12Z)/14:1(9Z)); TG(16:0/18:2(9Z,12Z)/16:1(9Z)); TG(16:0/18:2(9Z,12Z)/18:1(11Z)); TG(16:0/18:2(9Z,12Z)/18:1(9Z)); TG(16:0/18:2(9Z,12Z)/20:3(5Z,8Z,11Z)); TG(16:0/18:2(9Z,12Z)/22:1(13Z)); TG(16:0/18:2(9Z,12Z)/24:1(15Z)); TG(16:0/18:2(9Z,12Z)/18:3(6Z,9Z,12Z)); TG(16:0/18:2(9Z,12Z)/20:2n6); TG(16:0/18:2(9Z,12Z)/20:3n6); TG(16:0/18:2(9Z,12Z)/22:2(13Z,16Z)); TG(16:0/18:2(9Z,12Z)/22:4(7Z,10Z,13Z,16Z)); TG(16:0/18:2(9Z,12Z)/22:5(4Z,7Z,10Z,13Z,16Z)); TG(16:0/18:2(9Z,12Z)/18:3(9Z,12Z,15Z)); TG(16:0/18:2(9Z,12Z)/18:4(6Z,9Z,12Z,15Z)); TG(16:0/18:2(9Z,12Z)/20:4(8Z,11Z,14Z,17Z)); TG(16:0/18:2(9Z,12Z)/20:5(5Z,8Z,11Z,14Z,17Z)); TG(16:0/18:2(9Z,12Z)/22:5(7Z,10Z,13Z,16Z,19Z)); TG(16:0/18:2(9Z,12Z)/22:6(4Z,7Z,10Z,13Z,16Z,19Z)); TG(16:0/18:2(9Z,12Z)/O-18:0); TG(16:0/18:3(6Z,9Z,12Z)/16:0); TG(16:0/18:3(6Z,9Z,12Z)/18:0); TG(16:0/18:3(6Z,9Z,12Z)/20:0); TG(16:0/18:3(6Z,9Z,12Z)/22:0); TG(16:0/18:3(6Z,9Z,12Z)/24:0); TG(16:0/18:3(6Z,9Z,12Z)/14:1(9Z)); TG(16:0/18:3(6Z,9Z,12Z)/16:1(9Z)); TG(16:0/18:3(6Z,9Z,12Z)/18:1(11Z)); TG(16:0/18:3(6Z,9Z,12Z)/18:1(9Z)); TG(16:0/18:3(6Z,9Z,12Z)/20:1(11Z)); TG(16:0/18:3(6Z,9Z,12Z)/20:3(5Z,8Z,11Z)); TG(16:0/18:3(6Z,9Z,12Z)/22:1(13Z)); TG(16:0/18:3(6Z,9Z,12Z)/24:1(15Z)); TG(16:0/18:3(6Z,9Z,12Z)/18:2(9Z,12Z)); TG(16:0/18:3(6Z,9Z,12Z)/18:3(6Z,9Z,12Z)); TG(16:0/18:3(6Z,9Z,12Z)/20:2n6); TG(16:0/18:3(6Z,9Z,12Z)/20:3n6); TG(16:0/18:3(6Z,9Z,12Z)/20:4(5Z,8Z,11Z,14Z)); TG(16:0/18:3(6Z,9Z,12Z)/22:2(13Z,16Z)); TG(16:0/18:3(6Z,9Z,12Z)/22:4(7Z,10Z,13Z,16Z)); TG(16:0/18:3(6Z,9Z,12Z)/22:5(4Z,7Z,10Z,13Z,16Z)); TG(16:0/18:3(6Z,9Z,12Z)/18:3(9Z,12Z,15Z)); TG(16:0/18:3(6Z,9Z,12Z)/18:4(6Z,9Z,12Z,15Z)); TG(16:0/18:3(6Z,9Z,12Z)/20:4(8Z,11Z,14Z,17Z)); TG(16:0/18:3(6Z,9Z,12Z)/20:5(5Z,8Z,11Z,14Z,17Z)); TG(16:0/18:3(6Z,9Z,12Z)/22:5(7Z,10Z,13Z,16Z,19Z)); TG(16:0/18:3(6Z,9Z,12Z)/22:6(4Z,7Z,10Z,13Z,16Z,19Z)); TG(16:0/18:3(6Z,9Z,12Z)/O-18:0); TG(16:0/20:2n6/16:0); TG(16:0/20:2n6/18:0); TG(16:0/20:2n6/20:0); TG(16:0/20:2n6/22:0); TG(16:0/20:2n6/24:0); TG(16:0/20:2n6/14:1(9Z)); TG(16:0/20:2n6/16:1(9Z)); TG(16:0/20:2n6/18:1(11Z)); TG(16:0/20:2n6/18:1(9Z)); TG(16:0/20:2n6/20:1(11Z)); TG(16:0/20:2n6/20:3(5Z,8Z,11Z)); TG(16:0/20:2n6/22:1(13Z)); TG(16:0/20:2n6/24:1(15Z)); TG(16:0/20:2n6/18:2(9Z,12Z)); TG(16:0/20:2n6/18:3(6Z,9Z,12Z)); TG(16:0/20:2n6/20:2n6); TG(16:0/20:2n6/20:3n6); TG(16:0/20:2n6/20:4(5Z,8Z,11Z,14Z)); TG(16:0/20:2n6/22:2(13Z,16Z)); TG(16:0/20:2n6/22:4(7Z,10Z,13Z,16Z)); TG(16:0/20:2n6/22:5(4Z,7Z,10Z,13Z,16Z)); TG(16:0/20:2n6/18:3(9Z,12Z,15Z)); TG(16:0/20:2n6/18:4(6Z,9Z,12Z,15Z)); TG(16:0/20:2n6/20:4(8Z,11Z,14Z,17Z)); TG(16:0/20:2n6/20:5(5Z,8Z,11Z,14Z,17Z)); TG(16:0/20:2n6/22:5(7Z,10Z,13Z,16Z,19Z)); TG(16:0/20:2n6/22:6(4Z,7Z,10Z,13Z,16Z,19Z)); TG(16:0/20:2n6/O-18:0); TG(16:0/20:3n6/16:0); TG(16:0/20:3n6/18:0); TG(16:0/20:3n6/20:0); TG(16:0/20:3n6/22:0); TG(16:0/20:3n6/24:0); TG(16:0/20:3n6/14:1(9Z)); TG(16:0/20:3n6/16:1(9Z)); TG(16:0/20:3n6/18:1(11Z)); TG(16:0/20:3n6/18:1(9Z)); TG(16:0/20:3n6/20:1(11Z)); TG(16:0/20:3n6/20:3(5Z,8Z,11Z)); TG(16:0/20:3n6/22:1(13Z)); TG(16:0/20:3n6/24:1(15Z)); TG(16:0/20:3n6/18:2(9Z,12Z)); TG(16:0/20:3n6/18:3(6Z,9Z,12Z)); TG(16:0/20:3n6/20:2n6); TG(16:0/20:3n6/20:3n6); TG(16:0/20:3n6/20:4(5Z,8Z,11Z,14Z)); TG(16:0/20:3n6/22:2(13Z,16Z)); TG(16:0/20:3n6/22:4(7Z,10Z,13Z,16Z)); TG(16:0/20:3n6/22:5(4Z,7Z,10Z,13Z,16Z)); TG(16:0/20:3n6/18:3(9Z,12Z,15Z)); TG(16:0/20:3n6/18:4(6Z,9Z,12Z,15Z)); TG(16:0/20:3n6/20:4(8Z,11Z,14Z,17Z)); TG(16:0/20:3n6/20:5(5Z,8Z,11Z,14Z,17Z)); TG(16:0/20:3n6/22:5(7Z,10Z,13Z,16Z,19Z)); TG(16:0/20:3n6/22:6(4Z,7Z,10Z,13Z,16Z,19Z)); TG(16:0/20:3n6/O-18:0); TG(16:0/20:4(5Z,8Z,11Z,14Z)/16:0); TG(16:0/20:4(5Z,8Z,11Z,14Z)/18:0); TG(16:0/20:4(5Z,8Z,11Z,14Z)/20:0); TG(16:0/20:4(5Z,8Z,11Z,14Z)/22:0); TG(16:0/20:4(5Z,8Z,11Z,14Z)/24:0); TG(16:0/20:4(5Z,8Z,11Z,14Z)/14:1(9Z)); TG(16:0/20:4(5Z,8Z,11Z,14Z)/16:1(9Z)); TG(16:0/20:4(5Z,8Z,11Z,14Z)/18:1(11Z)); TG(16:0/20:4(5Z,8Z,11Z,14Z)/18:1(9Z)); TG(16:0/20:4(5Z,8Z,11Z,14Z)/20:1(11Z)); TG(16:0/20:4(5Z,8Z,11Z,14Z)/20:3(5Z,8Z,11Z)); TG(16:0/20:4(5Z,8Z,11Z,14Z)/22:1(13Z)); TG(16:0/20:4(5Z,8Z,11Z,14Z)/24:1(15Z)); TG(16:0/20:4(5Z,8Z,11Z,14Z)/18:2(9Z,12Z)); TG(16:0/20:4(5Z,8Z,11Z,14Z)/18:3(6Z,9Z,12Z)); TG(16:0/20:4(5Z,8Z,11Z,14Z)/20:2n6); TG(16:0/20:4(5Z,8Z,11Z,14Z)/20:3n6); TG(16:0/20:4(5Z,8Z,11Z,14Z)/22:2(13Z,16Z)); TG(16:0/20:4(5Z,8Z,11Z,14Z)/22:4(7Z,10Z,13Z,16Z)); TG(16:0/20:4(5Z,8Z,11Z,14Z)/22:5(4Z,7Z,10Z,13Z,16Z)); TG(16:0/20:4(5Z,8Z,11Z,14Z)/18:3(9Z,12Z,15Z)); TG(16:0/20:4(5Z,8Z,11Z,14Z)/18:4(6Z,9Z,12Z,15Z)); TG(16:0/20:4(5Z,8Z,11Z,14Z)/20:4(8Z,11Z,14Z,17Z)); TG(16:0/20:4(5Z,8Z,11Z,14Z)/20:5(5Z,8Z,11Z,14Z,17Z)); TG(16:0/20:4(5Z,8Z,11Z,14Z)/22:5(7Z,10Z,13Z,16Z,19Z)); TG(16:0/20:4(5Z,8Z,11Z,14Z)/22:6(4Z,7Z,10Z,13Z,16Z,19Z)); TG(16:0/20:4(5Z,8Z,11Z,14Z)/O-18:0); TG(16:0/22:2(13Z,16Z)/16:0); TG(16:0/22:2(13Z,16Z)/18:0); TG(16:0/22:2(13Z,16Z)/20:0); TG(16:0/22:2(13Z,16Z)/22:0); TG(16:0/22:2(13Z,16Z)/24:0); TG(16:0/22:2(13Z,16Z)/14:1(9Z)); TG(16:0/22:2(13Z,16Z)/16:1(9Z)); TG(16:0/22:2(13Z,16Z)/18:1(11Z)); TG(16:0/22:2(13Z,16Z)/18:1(9Z)); TG(16:0/22:2(13Z,16Z)/20:1(11Z)); TG(16:0/22:2(13Z,16Z)/20:3(5Z,8Z,11Z)); TG(16:0/22:2(13Z,16Z)/22:1(13Z)); TG(16:0/22:2(13Z,16Z)/24:1(15Z)); TG(16:0/22:2(13Z,16Z)/18:2(9Z,12Z)); TG(16:0/22:2(13Z,16Z)/18:3(6Z,9Z,12Z)); TG(16:0/22:2(13Z,16Z)/20:2n6); TG(16:0/22:2(13Z,16Z)/20:3n6); TG(16:0/22:2(13Z,16Z)/20:4(5Z,8Z,11Z,14Z)); TG(16:0/22:2(13Z,16Z)/22:2(13Z,16Z)); TG(16:0/22:2(13Z,16Z)/22:4(7Z,10Z,13Z,16Z)); TG(16:0/22:2(13Z,16Z)/22:5(4Z,7Z,10Z,13Z,16Z)); TG(16:0/22:2(13Z,16Z)/18:3(9Z,12Z,15Z)); TG(16:0/22:2(13Z,16Z)/18:4(6Z,9Z,12Z,15Z)); TG(16:0/22:2(13Z,16Z)/20:4(8Z,11Z,14Z,17Z)); TG(16:0/22:2(13Z,16Z)/20:5(5Z,8Z,11Z,14Z,17Z)); TG(16:0/22:2(13Z,16Z)/22:5(7Z,10Z,13Z,16Z,19Z)); TG(16:0/22:2(13Z,16Z)/22:6(4Z,7Z,10Z,13Z,16Z,19Z)); TG(16:0/22:2(13Z,16Z)/O-18:0); TG(16:0/22:4(7Z,10Z,13Z,16Z)/16:0); TG(16:0/22:4(7Z,10Z,13Z,16Z)/18:0); TG(16:0/22:4(7Z,10Z,13Z,16Z)/20:0); TG(16:0/22:4(7Z,10Z,13Z,16Z)/22:0); TG(16:0/22:4(7Z,10Z,13Z,16Z)/24:0); TG(16:0/22:4(7Z,10Z,13Z,16Z)/14:1(9Z)); TG(16:0/22:4(7Z,10Z,13Z,16Z)/16:1(9Z)); TG(16:0/22:4(7Z,10Z,13Z,16Z)/18:1(11Z)); TG(16:0/22:4(7Z,10Z,13Z,16Z)/18:1(9Z)); TG(16:0/22:4(7Z,10Z,13Z,16Z)/20:1(11Z)); TG(16:0/22:4(7Z,10Z,13Z,16Z)/20:3(5Z,8Z,11Z)); TG(16:0/22:4(7Z,10Z,13Z,16Z)/22:1(13Z)); TG(16:0/22:4(7Z,10Z,13Z,16Z)/24:1(15Z)); TG(16:0/22:4(7Z,10Z,13Z,16Z)/18:2(9Z,12Z)); TG(16:0/22:4(7Z,10Z,13Z,16Z)/18:3(6Z,9Z,12Z)); TG(16:0/22:4(7Z,10Z,13Z,16Z)/20:2n6)